Glutamate metabolism in an organism or community that the file does not name
Subsystem of GCF_902166105.1 (pascalaldo/bigg_models_data), a genome-scale metabolic model of an organism or community that the file does not name. It holds 6 reactions and 12 genes.
The model file names no subsystems; reactions are grouped by the subsystem or pathway that their identifiers have in BiGG, VMH, KEGG or MetaCyc, so a group may be only a fragment of its pathway.

1. UDP N acetylglucosamine diphosphorylase (UDPACGLP), EC 2.7.7.23
   N-Acetyl-D-glucosamine 1-phosphate + H+ + UTP ⇌ Diphosphate + UDP-N-acetyl-D-galactosamine  (cytosol)
   Genes: CLOINNGCF_902166105_09355

2. Glutamine synthetase (GLNS), EC 6.3.1.2
   ATP + L-Glutamate + Ammonium → ADP + L-Glutamine + H+ + Phosphate  (cytosol)
   Genes: CLOINNGCF_902166105_00710 or CLOINNGCF_902166105_01675

3. Glutaminase (GLUN), EC 1.4.1.13, 1.4.7.1, 3.5.1.2, 3.5.1.38, 4.3.3.6, 6.3.4.2, 6.3.5.2, 6.3.5.4, 6.3.5.5
   L-Glutamine + H2O → L-Glutamate + Ammonium  (cytosol)
   Genes: CLOINNGCF_902166105_00905 or CLOINNGCF_902166105_12405

4. Glutamate dehydrogenase (NADP) (GLUDy), EC 1.4.1.13, 1.4.1.3, 1.4.1.4
   L-Glutamate + H2O + NADP+ ⇌ 2-Oxoglutarate + H+ + NADPH + Ammonium  (cytosol)
   Genes: CLOINNGCF_902166105_01655 or CLOINNGCF_902166105_16820

5. Glutamate synthase  NADH2 (GLUSx), EC 1.4.1.14
   2-Oxoglutarate + L-Glutamine + H+ + NADH → 2 L-Glutamate + NAD+  (cytosol)
   Genes: CLOINNGCF_902166105_00905 or (CLOINNGCF_902166105_01480 and CLOINNGCF_902166105_01660 and CLOINNGCF_902166105_01665 and CLOINNGCF_902166105_01670)

6. Glutamate synthase (NADPH) (GLUSy), EC 1.4.1.13
   2-Oxoglutarate + L-Glutamine + H+ + NADPH → 2 L-Glutamate + NADP+  (cytosol)
   Genes: CLOINNGCF_902166105_00905 or CLOINNGCF_902166105_01665 or (CLOINNGCF_902166105_01665 and CLOINNGCF_902166105_06475)